Triacylglycerol Degradation TG(18:1(9Z)/18:1(11Z)/18:3(6Z,9Z,12Z)) (SMP0012797, PW013660)

Organism: Arabidopsis thaliana
Category: Metabolite Pathway / Metabolic

Summary:
In higher plants, the primary seed storage reserve is triacylglycerol rather than carbohydrates. Thus, triacylglycerol degradation is an important pathway from which plants obtain energy for growth. First, triacylglycerol lipase, an enzyme localized to the oil body (storage vacuole) membrane, catalyzes the conversion of a triglyceride into a 1,2-diglyceride. Second, the predicted enzyme diglyceride lipase (coloured orange in the image) is theorized to catalyze the conversion of a 1,2-diglyceride iinto a 2-acylglycerol. Third, a 2-acylglycerol is spontaneously converted into a 1-monoglyceride. Fourth, acylhydrolase catalyzes the conversion of a 1-monoglyceride into glycerol. Fifth, glycerol kinase catalyzes the conversion of glycerol into glycerol 3-phosphate. Sixth, glycerol-3-phosphate dehydrogenase (coloured dark green in the image), localized to the mitochondrial inner membrane, catalyzes the conversion of glycerol 3-phosphate into glycerone phosphate.

Steps:
1. Water + TG(18:1(9Z)/18:1(11Z)/18:3(6Z,9Z,12Z)) => Gamma-Linolenic acid + DG(18:1(9Z)/18:1(11Z)/0:0) + Hydrogen Ion; catalyst: triacylglycerol lipase (SDP1); EC 3.1.1.3
2. Water + DG(18:1(9Z)/18:1(11Z)/0:0) => Oleic acid + Hydrogen Ion + MG(0:0/18:1(11Z)/0:0); catalyst: diglyceride lipase (?); EC 3.1.1.34/3.1.1.79
3. MG(0:0/18:1(11Z)/0:0) => MG(18:1(11Z)/0:0/0:0); spontaneous
4. Water + MG(18:1(11Z)/0:0/0:0) => Glycerol + Hydrogen Ion + cis-Vaccenic acid; catalyst: acylhydrolase (DSEL); EC 3.1.1.23
5. Glycerol + Adenosine triphosphate <=> Adenosine diphosphate + Hydrogen Ion + Glycerol 3-phosphate; catalyst: glycerol kinase (NHO1); EC 2.7.1.30
6. Transport: Glycerol 3-phosphate [Cytosol] => Glycerol 3-phosphate [Mitochondrial Inner Membrane]; transporter: glycerol 3-phosphate transporter (?)
7. Glycerol 3-phosphate + an electron-transfer quinone => Glycerone phosphate + electron-transfer quinol; catalyst: glycerol-3-phosphate dehydrogenase (SDP6); EC 1.1.5.3

Linked pathways:
diacylglycerol and triacylglycerol biosynthesis via TG(18:1(9Z)/18:1(11Z)/18:3(6Z,9Z,12Z))

Proteins:
glycerol kinase (NHO1, Q9M8L4); acylhydrolase (DSEL, O49523); glycerol 3-phosphate transporter (?, Z0Z000); glycerol-3-phosphate dehydrogenase (SDP6, Q9SS48); diglyceride lipase (?, Z0Z000); triacylglycerol lipase (SDP1, Q9LZA6)

Metabolites:
Adenosine diphosphate; Adenosine triphosphate; DG(18:1(9Z)/18:1(11Z)/0:0); Gamma-Linolenic acid; Glycerol; Glycerol 3-phosphate; Glycerone phosphate; Hydrogen Ion; MG(0:0/18:1(11Z)/0:0); MG(18:1(11Z)/0:0/0:0); Oleic acid; TG(18:1(9Z)/18:1(11Z)/18:3(6Z,9Z,12Z)); Water; an electron-transfer quinone; cis-Vaccenic acid; electron-transfer quinol

References:
PMID 22303259, PMID 21477884, PMID 14756771, PMID 12586344, PMID 11130712, PMID 27862469, PMID 11130713